Pentose and glucuronate interconversions in Ligilactobacillus salivarius
Subsystem of Lactobacillus salivarius strain KLW004 (Tjmoutinho/Lactobacillus), a genome-scale metabolic model of Ligilactobacillus salivarius. It holds 7 reactions and 12 genes.
The model file names no subsystems; reactions are grouped by the subsystem or pathway that their identifiers have in BiGG, VMH, KEGG or MetaCyc, so a group may be only a fragment of its pathway.

1. D-xylose aldose-ketose-isomerase (rxn01044_c), EC 5.3.1.5
   Xylose <=> D-Lyxulose  (cytosol)
   Genes: 1624__SBML_DOT]SBML_DOT__peg_._557

2. UTP:alpha-D-glucose-1-phosphate uridylyltransferase (rxn00213_c), EC 2.7.7.9
   UTP + Glucose-1-phosphate <=> PPi + UDP-glucose  (cytosol)
   Genes: 1624__SBML_DOT]SBML_DOT__peg_._1884

3. 2-Dehydro-3-deoxy-D-gluconate:NAD+ 5-oxidoreductase (rxn01124_c), EC 1.1.1.125, 1.1.1.127
   NAD + 2-keto-3-deoxygluconate <=> NADH + H+ + 2,5-Diketo-3-deoxy-D-gluconate  (cytosol)
   Genes: 1624__SBML_DOT]SBML_DOT__peg_._46 or 1624__SBML_DOT]SBML_DOT__peg_._46

4. L-ribulose-5-phosphate 3-epimerase (rxn02321_c), EC 5.-.-.-, 5.1.3.1, 5.1.3.22
   L-ribulose-5-phosphate <=> L-Xylulose 5-phosphate  (cytosol)
   Genes: 1624__SBML_DOT]SBML_DOT__peg_._1868 or 1624__SBML_DOT]SBML_DOT__peg_._1869 or 1624__SBML_DOT]SBML_DOT__peg_._2359

5. L-Arabitol:NADP+ 1-oxidoreductase (rxn01291_c), EC 1.1.1.21
   NADP + L-Lyxitol <=> NADPH + H+ + L-Arabinose  (cytosol)
   Genes: 1624__SBML_DOT]SBML_DOT__peg_._1908 or 1624__SBML_DOT]SBML_DOT__peg_._2309 or 1624__SBML_DOT]SBML_DOT__peg_._289

6. L-Arabinose aldose-ketose-isomerase (rxn01292_c), EC 5.3.1.4
   L-Arabinose <=> L-Ribulose  (cytosol)
   Genes: 1624__SBML_DOT]SBML_DOT__peg_._1528

7. L-xylulose 1-phosphate glycolaldehyde-lyase (glycerone-phosphate-forming) (rxn01308_c), EC 4.1.2.19
   L-Xylulose 1-phosphate <=> Glycerone-phosphate + Glycolaldehyde  (cytosol)
   Genes: 1624__SBML_DOT]SBML_DOT__peg_._281 or 1624__SBML_DOT]SBML_DOT__peg_._35

Genes: 1624__SBML_DOT]SBML_DOT__peg_._1528, 1624__SBML_DOT]SBML_DOT__peg_._557, 1624__SBML_DOT]SBML_DOT__peg_._1884, 1624__SBML_DOT]SBML_DOT__peg_._46, 1624__SBML_DOT]SBML_DOT__peg_._1868, 1624__SBML_DOT]SBML_DOT__peg_._1869, 1624__SBML_DOT]SBML_DOT__peg_._2359, 1624__SBML_DOT]SBML_DOT__peg_._1908, 1624__SBML_DOT]SBML_DOT__peg_._2309, 1624__SBML_DOT]SBML_DOT__peg_._289, 1624__SBML_DOT]SBML_DOT__peg_._281, 1624__SBML_DOT]SBML_DOT__peg_._35